One subsystem of EMBL GEMs Anaerovorax odorimutans DSM 5092, a genome-scale metabolic model of Anaerovorax odorimutans DSM 5092: 77 reactions and 63 genes.
The model file names no subsystems; reactions are grouped by the subsystem or pathway that their identifiers have in BiGG, VMH, KEGG or MetaCyc, so a group may be only a fragment of its pathway.

1. Acyl-carrier protein synthase, EC 2.7.8.7
   Apoprotein + CoA → Acyl carrier protein + H+ + Adenosine 3',5'-bisphosphate  (cytosol)
   Genes: WP_051280083.1

2. 4-aminobenzoate synthase, EC 4.1.3.38
   4-amino-4-deoxychorismate → 4-Aminobenzoate + H+ + Pyruvate  (cytosol)
   Genes: WP_027399673.1

3. 1-deoxy-D-xylulose 5-phosphate synthase, EC 2.2.1.7
   Glyceraldehyde 3-phosphate + H+ + Pyruvate → CO2 + 1-deoxy-D-xylulose 5-phosphate  (cytosol)
   Genes: WP_027398583.1

4. 1-deoxy-D-xylulose reductoisomerase, EC 1.1.1.267
   1-deoxy-D-xylulose 5-phosphate + H+ + NADPH → 2-C-methyl-D-erythritol 4-phosphate + NADP+  (cytosol)
   Genes: WP_027398301.1

5. 2-C-methyl-D-erythritol 4-phosphate cytidylyltransferase, EC 2.7.7.60
   2-C-methyl-D-erythritol 4-phosphate + CTP + H+ → 4-(cytidine 5'-diphospho)-2-C-methyl-D-erythritol + Diphosphate  (cytosol)
   Genes: WP_037372986.1 or WP_037373174.1

6. 4-(cytidine 5'-diphospho)-2-C-methyl-D-erythritol kinase, EC 2.7.1.148
   4-(cytidine 5'-diphospho)-2-C-methyl-D-erythritol + ATP → 2-phospho-4-(cytidine 5'-diphospho)-2-C-methyl-D-erythritol + ADP + H+  (cytosol)
   Genes: WP_027400310.1

7. 2-C-methyl-D-erythritol 2,4-cyclodiphosphate synthase, EC 4.6.1.12
   2-phospho-4-(cytidine 5'-diphospho)-2-C-methyl-D-erythritol → 2-C-methyl-D-erythritol 2,4-cyclodiphosphate + CMP  (cytosol)
   Genes: WP_037372986.1

8. 2C-methyl-D-erythritol 2,4 cyclodiphosphate dehydratase
   2-C-methyl-D-erythritol 2,4-cyclodiphosphate + NADH → 1-hydroxy-2-methyl-2-(E)-butenyl 4-diphosphate + H2O + NAD+  (cytosol)
   Genes: WP_027398303.1

9. 1-hydroxy-2-methyl-2-(E)-butenyl 4-diphosphate reductase (dmpp), EC 1.17.1.2
   H+ + 1-hydroxy-2-methyl-2-(E)-butenyl 4-diphosphate + NADH → Dimethylallyl diphosphate + H2O + NAD+  (cytosol)
   Genes: WP_027399311.1

10. Dimethylallyltranstransferase, EC 2.5.1.1
   Dimethylallyl diphosphate + Isopentenyl diphosphate → Geranyl diphosphate + Diphosphate  (cytosol)
   Genes: WP_027398582.1

11. Geranyltranstransferase, EC 2.5.1.10
   Geranyl diphosphate + Isopentenyl diphosphate → Farnesyl diphosphate + Diphosphate  (cytosol)
   Genes: WP_027398582.1 or WP_027399949.1

12. Octaprenyl pyrophosphate synthase, EC 2.5.1.90
   Farnesyl diphosphate + 5 Isopentenyl diphosphate → All-trans-Octaprenyl diphosphate + 5 Diphosphate  (cytosol)

13. 1,4-dihydroxy-2-naphthoate octaprenyltransferase
   1,4-Dihydroxy-2-naphthoate + All-trans-Octaprenyl diphosphate → 2-Demethylmenaquinone 8 + CO2 + H+ + Diphosphate  (cytosol)

14. S-adenosylmethione:2-demethylmenaquinone methyltransferase
   2-Demethylmenaquinone 8 + S-Adenosyl-L-methionine → S-Adenosyl-L-homocysteine + H+ + Menaquinone 8  (cytosol)
   Genes: WP_027400584.1

15. L-aspartate oxidase
   L-Aspartate + Menaquinone 8 → H+ + Iminoaspartate + Menaquinol 8  (cytosol)

16. Quinolinate synthase, EC 2.5.1.72
   Dihydroxyacetone phosphate + Iminoaspartate → 2 H2O + Phosphate + Quinolinate  (cytosol)
   Genes: WP_027400326.1

17. Nicotinate-nucleotide diphosphorylase (carboxylating), EC 2.4.2.19
   2 H+ + 5-Phospho-alpha-D-ribose 1-diphosphate + Quinolinate → CO2 + Nicotinate D-ribonucleotide + Diphosphate  (cytosol)
   Genes: WP_027400328.1 or WP_037373319.1

18. Undecaprenyl diphosphate synthase, EC 2.5.1, 2.5.1.31, 2.5.1.
   Farnesyl diphosphate + 8 Isopentenyl diphosphate → 8 Diphosphate + Undecaprenyl diphosphate  (cytosol)
   Genes: WP_027399949.1 or WP_037372109.1

19. 1-hydroxy-2-methyl-2-(E)-butenyl 4-diphosphate reductase (ipdp), EC 1.17.1.2
   H+ + 1-hydroxy-2-methyl-2-(E)-butenyl 4-diphosphate + NADH → H2O + Isopentenyl diphosphate + NAD+  (cytosol)
   Genes: WP_027399311.1

20. Thiazole phosphate synthesis
   ATP + L-Cysteine + 1-deoxy-D-xylulose 5-phosphate + L-Tyrosine → 4-Methyl-5-(2-phosphoethyl)-thiazole + L-Alanine + AMP + CO2 + H+ + H2O + Diphosphate + 4-Hydroxy-benzyl alcohol  (cytosol)
   Genes: WP_027398772.1 or WP_027399176.1 or WP_027399178.1 or (WP_027398130.1 and WP_051280111.1)

21. Thiamine-phosphate diphosphorylase, EC 2.5.1.3
   2-Methyl-4-amino-5-hydroxymethylpyrimidine diphosphate + 4-Methyl-5-(2-phosphoethyl)-thiazole + H+ → Diphosphate + Thiamin monophosphate  (cytosol)
   Genes: WP_027399180.1 or WP_027399373.1 or WP_027399375.1

22. Thiamine-phosphate kinase, EC 2.7.4.16
   ATP + Thiamin monophosphate → ADP + Thiamine diphosphate  (cytosol)

23. Acidphosphatase, EC 3.1.3.2
   2 H2O + Thiamine diphosphate → H+ + 2 Phosphate + Thiamin  (cytosol)

24. Alanine transaminase
   L-Alanine + Pyridoxal 5'-phosphate → Pyridoxamine 5'-phosphate + Pyruvate  (cytosol)
   Genes: WP_027399068.1

25. Pyridoxamine 5'-phosphate oxidase, EC 1.4.3.5
   H2O + O2 + Pyridoxamine 5'-phosphate → Hydrogen peroxide + Ammonium + Pyridoxal 5'-phosphate  (cytosol)
   Genes: WP_027400243.1

26. D-alanine transaminase
   D-Alanine + Pyridoxal 5'-phosphate → Pyridoxamine 5'-phosphate + Pyruvate  (cytosol)
   Genes: WP_027399068.1

27. 4-amino-2-methyl-5-phosphomethylpyrimidine synthetase
   5-amino-1-(5-phospho-D-ribosyl)imidazole + H2O + NAD+ → 4-Amino-2-methyl-5-phosphomethylpyrimidine + 2 Formate + 3 H+ + NADH  (cytosol)
   Genes: WP_027398321.1

28. Phosphomethylpyrimidine kinase, EC 2.7.4.7
   4-Amino-2-methyl-5-phosphomethylpyrimidine + ATP → 2-Methyl-4-amino-5-hydroxymethylpyrimidine diphosphate + ADP  (cytosol)
   Genes: WP_027399375.1

29. 5-amino-6-(5-phosphoribosylamino)uracil reductase, EC 1.1.1.193
   5-Amino-6-(5'-phosphoribosylamino)uracil + H+ + NADPH → 5-Amino-6-(5'-phosphoribitylamino)uracil + NADP+  (cytosol)
   Genes: WP_084145857.1

30. Pyrimidine phosphatase, EC 3.1.3.-
   5-Amino-6-(5'-phosphoribitylamino)uracil + H2O → 4-(1-D-Ribitylamino)-5-aminouracil + Phosphate  (cytosol)

31. Riboflavin synthase, EC 2.5.1.78
   4-(1-D-Ribitylamino)-5-aminouracil + 3,4-dihydroxy-2-butanone 4-phosphate → 6,7-Dimethyl-8-(1-D-ribityl)lumazine + 2 H2O + Phosphate  (cytosol)
   Genes: WP_027398188.1 or (WP_027398185.1 and WP_027398188.1)

32. Riboflavin synthase, EC 2.5.1.9
   2 6,7-Dimethyl-8-(1-D-ribityl)lumazine → 4-(1-D-Ribitylamino)-5-aminouracil + Riboflavin  (cytosol)
   Genes: WP_027398188.1 or (WP_027398185.1 and WP_027398188.1)

33. Riboflavin kinase, EC 2.7.1.26
   ATP + Riboflavin → ADP + FMN + H+  (cytosol)
   Genes: WP_027398314.1

34. FMN adenylyltransferase, EC 2.7.7.2
   ATP + FMN + H+ → FAD + Diphosphate  (cytosol)
   Genes: WP_027398314.1

35. L-aspartate oxidase, EC 1.4.3.16
   L-Aspartate + O2 → H+ + Hydrogen peroxide + Iminoaspartate  (cytosol)

36. Biotin synthase, EC 2.8.1.6
   Dethiobiotin + 2 Sulfur ⇌ Biotin + Hydrogen sulfide  (cytosol)
   Genes: WP_027398773.1

37. Cobinamide adenyltransferase, EC 2.5.1.17
   ATP + Cobinamide + H+ ⇌ Adenosyl cobinamide + Inorganic triphosphate  (cytosol)
   Genes: WP_037372489.1

38. Cob(I)alamin adenosyltransferase, EC 2.5.1.17
   ATP + Cob(I)alamin + H+ ⇌ Adenosylcobalamin + Inorganic triphosphate  (cytosol)
   Genes: WP_037372489.1

39. Cobinamide adenyltransferase
   ATP + Cobinamide + H2O → Adenosyl cobinamide + Phosphate + Diphosphate  (cytosol)

40. Cob(I)alamin adenosyltransferase, EC 2.5.1.17
   ATP + Cob(I)alamin + H2O → Adenosylcobalamin + Phosphate + Diphosphate  (cytosol)

41. 3,4-Dihydroxy-2-butanone-4-phosphate synthase, EC 4.1.99.12
   D-Ribulose 5-phosphate → 3,4-dihydroxy-2-butanone 4-phosphate + Formate + H+  (cytosol)

42. Dihydrofolate synthase, EC 6.3.2.17
   ATP + Dihydropteroate + L-Glutamate → ADP + 7,8-Dihydrofolate + H+ + Phosphate  (cytosol)
   Genes: WP_027399269.1

43. Dihydrofolate reductase, EC 1.5.1.3
   7,8-Dihydrofolate + H+ + NADPH ⇌ NADP+ + 5,6,7,8-Tetrahydrofolate  (cytosol)
   Genes: WP_027399738.1

44. 1,4-dihydroxy-2-napthoyl-CoA synthase
   H+ + O-Succinylbenzoyl-CoA → 1,4-dihydroxy-2-napthoyl-CoA + H2O  (cytosol)

45. 1,4-dihydroxy-2-napthoyl-CoA thioesterase
   1,4-dihydroxy-2-napthoyl-CoA + H2O → CoA + 1,4-Dihydroxy-2-naphthoate + H+  (cytosol)
   Genes: WP_027399766.1

46. Erythrose 4-phosphate dehydrogenase, EC 1.2.1.72
   D-Erythrose 4-phosphate + H2O + NAD+ ⇌ 4-Phospho-D-erythronate + 2 H+ + NADH  (cytosol)
   Genes: WP_027398217.1 or WP_037372088.1

47. Erythronate 4-phosphate (4per) dehydrogenase, EC 1.1.1.290
   4-Phospho-D-erythronate + NAD+ ⇌ H+ + NADH + 2-Oxo-3-hydroxy-4-phosphobutanoate  (cytosol)

48. O-Phospho-4-hydroxy-L-threonine:2-oxoglutarate aminotransferase, EC 2.6.1.52
   L-Glutamate + 2-Oxo-3-hydroxy-4-phosphobutanoate ⇌ 2-Oxoglutarate + O-Phospho-4-hydroxy-L-threonine  (cytosol)
   Genes: WP_027399811.1

49. 4-Hydroxy-L-threonine synthase, EC 4.2.3.1
   H2O + O-Phospho-4-hydroxy-L-threonine → 4-Hydroxy-L-threonine + Phosphate  (cytosol)
   Genes: WP_027399226.1

50. 4-Hydroxy-L-threonine kinase, EC 2.7.1
   4-Hydroxy-L-threonine + ATP → ADP + H+ + O-Phospho-4-hydroxy-L-threonine  (cytosol)

51. Glutathione oxidoreductase, EC 1.8.1.7
   Oxidized glutathione + H+ + NADPH ⇌ 2 Reduced glutathione + NADP+  (cytosol)

52. GTP cyclohydrolase I, EC 3.5.4.16
   GTP + H2O → 2-Amino-4-hydroxy-6-(erythro-1,2,3-trihydroxypropyl)dihydropteridine triphosphate + Formate + H+  (cytosol)
   Genes: WP_027400559.1 or WP_027400561.1

53. Dihydroneopterin triphosphate pyrophosphatase, EC 3.6.1.67
   2-Amino-4-hydroxy-6-(erythro-1,2,3-trihydroxypropyl)dihydropteridine triphosphate + H2O → Dihydroneopterin monophosphate + H+ + Diphosphate  (cytosol)
   Genes: WP_027398445.1 or WP_027400203.1 or WP_051280624.1

54. Dihydroneopterin monophosphate dephosphorylase, EC 3.6.1.-
   Dihydroneopterin monophosphate + H2O → Dihydroneopterin + Phosphate  (cytosol)
   Genes: WP_027400203.1

55. GTP diphosphokinase, EC 2.7.6.5
   ATP + GTP → AMP + Guanosine 3'-diphosphate 5'-triphosphate + H+  (cytosol)
   Genes: WP_037372944.1

56. Guanosine 3'-diphosphate 5'-triphosphate 3'-diphosphatase, EC 3.1.7.2
   Guanosine 3'-diphosphate 5'-triphosphate + H2O → GTP + Diphosphate  (cytosol)

57. Hydroxyethylthiazole kinase, EC 2.7.1.50
   4-Methyl-5-(2-hydroxyethyl)-thiazole + ATP → 4-Methyl-5-(2-phosphoethyl)-thiazole + ADP + H+  (cytosol)
   Genes: WP_027399372.1

58. Hydroxymethylpyrimidine kinase (ATP), EC 2.7.1.49
   4-Amino-5-hydroxymethyl-2-methylpyrimidine + ATP → 4-Amino-2-methyl-5-phosphomethylpyrimidine + ADP + H+  (cytosol)
   Genes: WP_027399375.1

59. 3-methyl-2-oxobutanoate hydroxymethyltransferase, EC 2.1.2.11
   3-Methyl-2-oxobutanoate + H2O + 5,10-Methylenetetrahydrofolate → 2-Dehydropantoate + 5,6,7,8-Tetrahydrofolate  (cytosol)
   Genes: WP_027399384.1

60. 2-dehydropantoate 2-reductase, EC 1.1.1.169
   2-Dehydropantoate + H+ + NADPH → NADP+ + (R)-Pantoate  (cytosol)
   Genes: WP_027399968.1

61. Pantothenate synthase, EC 6.3.2.1
   Beta-Alanine + ATP + (R)-Pantoate → AMP + H+ + (R)-Pantothenate + Diphosphate  (cytosol)
   Genes: WP_027399383.1

62. Pantothenate kinase, EC 2.7.1.33
   ATP + (R)-Pantothenate → D-4'-Phosphopantothenate + ADP + H+  (cytosol)
   Genes: WP_027400181.1

63. Phosphopantothenate-cysteine ligase, EC 6.3.2.5
   D-4'-Phosphopantothenate + CTP + L-Cysteine → N-((R)-4-Phosphopantothenoyl)-L-cysteine + CMP + H+ + Diphosphate  (cytosol)
   Genes: WP_027399258.1 or WP_027399259.1

64. Phosphopantothenoylcysteine decarboxylase, EC 4.1.1.36
   N-((R)-4-Phosphopantothenoyl)-L-cysteine + H+ → CO2 + Pantetheine 4'-phosphate  (cytosol)
   Genes: WP_027399258.1 or WP_027399259.1

65. Pantetheine-phosphate adenylyltransferase, EC 2.7.7.3
   ATP + H+ + Pantetheine 4'-phosphate → Dephospho-CoA + Diphosphate  (cytosol)
   Genes: WP_027398519.1

66. Dephospho-CoA kinase, EC 2.7.1.24
   ATP + Dephospho-CoA → ADP + CoA + H+  (cytosol)
   Genes: WP_027398364.1

67. NAD diphosphatase, EC 3.6.1.9
   H2O + NAD+ → AMP + 2 H+ + NMN  (cytosol)
   Genes: WP_027399520.1

68. Nicotinamide-nucleotide adenylyltransferase, EC 2.7.7.18
   ATP + H+ + NMN → NAD+ + Diphosphate  (cytosol)
   Genes: WP_027399667.1

69. NAD kinase, EC 2.7.1.23
   ATP + NAD+ → ADP + H+ + NADP+  (cytosol)
   Genes: WP_051280695.1

70. NAD synthase (nh3), EC 6.3.1.5
   ATP + Deamino-NAD+ + Ammonium → AMP + H+ + NAD+ + Diphosphate  (cytosol)
   Genes: WP_037372728.1

71. Nicotinamidase, EC 3.5.1.19
   H2O + Nicotinamide → Nicotinate + Ammonium  (cytosol)
   Genes: WP_051280254.1

72. Ribosylnicotinamide kinase, EC 2.7.1.22
   ATP + N Ribosylnicotinamide C11H15N2O5 → ADP + H+ + NMN  (cytosol)
   Genes: WP_037372557.1

73. 5'-deoxyadenosine nuclosidase
   5'-Deoxyadenosine + H2O → 5'-deoxyribose + Adenine  (cytosol)

74. Biotin synthase
   [2Fe-2S] iron-sulfur cluster + S-Adenosyl-L-methionine + Dethiobiotin → [2Fe-1S] desulfurated iron-sulfur cluster + Biotin + 5'-Deoxyadenosine + H+ + L-Methionine  (cytosol)

75. ISC [2Fe-2S] regeneration
   [2Fe-1S] desulfurated iron-sulfur cluster + IscS with bound sulfur + IscU scaffold protein → 4 H+ + IscS sulfur acceptor protein + IscU with bound [2Fe-2S] cluster  (cytosol)
   Genes: WP_027398601.1 and WP_084145880.1

76. ISC Cysteine desulfuration
   L-Cysteine + IscS sulfur acceptor protein → L-Alanine + IscS with bound sulfur  (cytosol)
   Genes: WP_027398601.1

77. ISC [2Fe-2S] Transfer
   4 H+ + IscU with bound [2Fe-2S] cluster → [2Fe-2S] iron-sulfur cluster + IscU scaffold protein  (cytosol)
   Genes: WP_027398601.1 and WP_084145880.1

Genes: WP_027399226.1, WP_051280083.1, WP_027399673.1, WP_027399068.1, WP_027400584.1, WP_027398321.1, WP_084145857.1, WP_027398773.1, WP_037372489.1, WP_027400310.1, WP_027399738.1, WP_027399269.1, WP_027399766.1, WP_027398582.1, WP_027399311.1, WP_027400203.1, WP_027398445.1, WP_051280624.1, WP_027398364.1, WP_027399968.1, WP_027398301.1, WP_027398583.1, WP_027398217.1, WP_037372088.1, WP_027398314.1, WP_027399949.1, WP_027400559.1, WP_027400561.1, WP_037372944.1, WP_027399372.1, WP_027399375.1, WP_027398601.1, WP_084145880.1, WP_027398303.1, WP_037372986.1, WP_037373174.1, WP_027399384.1, WP_027399520.1, WP_051280695.1, WP_037372728.1, WP_027399667.1, WP_051280254.1, WP_027400328.1, WP_037373319.1, WP_027399811.1, WP_027399383.1, WP_027400181.1, WP_027399258.1, WP_027399259.1, WP_027398519.1, WP_027400243.1, WP_027400326.1, WP_027398188.1, WP_027398185.1, WP_037372557.1, WP_027398772.1, WP_027399176.1, WP_027399178.1, WP_027398130.1, WP_051280111.1, WP_027399180.1, WP_027399373.1, WP_037372109.1

Subsystem: Cofactor and Prosthetic Group Biosynthesis